A KEGG organism pathway
Organism: Klebsiella planticola (Prokaryotes > Bacteria > Enterobacteria > Klebsiella) (part 1 of 3)
The steps and any description are KEGG's general ones. This genome's genes are matched to them by orthology.

Reaction sequence 1
1) beta-D-Glucose 6-phosphate <=> D-Glucono-1,5-lactone 6-phosphate. beta-D-Glucose 6-phosphate + NADP+ <=> D-Glucono-1,5-lactone 6-phosphate + NADPH + H+ (R02736, EC 1.1.1.363, 1.1.1.49). Catalysed by glucose-6-phosphate 1-dehydrogenase: B1209_09375. Alternatively: beta-D-Glucose 6-phosphate + NAD+ <=> D-Glucono-1,5-lactone 6-phosphate + NADH + H+ (R10907, EC 1.1.1.363). Catalysed by glucose-6-phosphate 1-dehydrogenase: B1209_09375.
2) D-Glucono-1,5-lactone 6-phosphate <=> 6-Phospho-D-gluconate. D-Glucono-1,5-lactone 6-phosphate + H2O <=> 6-Phospho-D-gluconate (R02035, EC 3.1.1.31). Catalysed by 6-phosphogluconolactonase: B1209_18845, B1209_24320.
3) 6-Phospho-D-gluconate <=> D-Ribulose 5-phosphate. 6-Phospho-D-gluconate + NADP+ <=> D-Ribulose 5-phosphate + CO2 + NADPH + H+ (R01528, EC 1.1.1.44). Catalysed by 6-phosphogluconate dehydrogenase: B1209_08315. Alternatively: 6-Phospho-D-gluconate + NAD+ <=> D-Ribulose 5-phosphate + CO2 + NADH + H+ (R10221, EC 1.1.1.343). Catalysed by 6-phosphogluconate dehydrogenase: B1209_08315.
4) D-Ribulose 5-phosphate <=> D-Xylulose 5-phosphate (R01529, EC 5.1.3.1). Catalysed by ribulose-phosphate 3-epimerase: B1209_01880.
5) From the product of step 3: D-Ribulose 5-phosphate <=> D-Ribose 5-phosphate. D-Ribose 5-phosphate <=> D-Ribulose 5-phosphate (R01056, EC 5.3.1.6). Catalysed by ribose 5-phosphate isomerase A: B1209_04010.
6) D-Ribose 5-phosphate + D-Xylulose 5-phosphate <=> Sedoheptulose 7-phosphate + D-Glyceraldehyde 3-phosphate. Sedoheptulose 7-phosphate + D-Glyceraldehyde 3-phosphate <=> D-Ribose 5-phosphate + D-Xylulose 5-phosphate (R01641, EC 2.2.1.1). Catalysed by transketolase: B1209_03940, B1209_07250, B1209_19785.
7) Sedoheptulose 7-phosphate + D-Glyceraldehyde 3-phosphate <=> D-Erythrose 4-phosphate + D-Fructose 6-phosphate (R08575, EC 2.2.1.2). Catalysed by transaldolase: B1209_23140.
8) D-Erythrose 4-phosphate + D-Xylulose 5-phosphate <=> D-Fructose 6-phosphate + D-Glyceraldehyde 3-phosphate. D-Fructose 6-phosphate + D-Glyceraldehyde 3-phosphate <=> D-Erythrose 4-phosphate + D-Xylulose 5-phosphate (R01067, EC 2.2.1.1). Catalysed by transketolase: B1209_03940, B1209_07250, B1209_19785.
9) D-Fructose 6-phosphate <=> alpha-D-Glucose 6-phosphate. alpha-D-Glucose 6-phosphate <=> D-Fructose 6-phosphate (R13199, EC 5.3.1.9). Catalysed by glucose-6-phosphate isomerase: B1209_25460; glucose-6-phosphate isomerase, archaeal: B1209_23050.
10) alpha-D-Glucose 6-phosphate <=> beta-D-Glucose 6-phosphate (R02739, EC 5.1.3.15, 5.3.1.9). Catalysed by glucose-6-phosphate 1-epimerase: B1209_16075; glucose-6-phosphate isomerase: B1209_25460; glucose-6-phosphate isomerase, archaeal: B1209_23050.

Reaction sequence 2
1) Benzoate <=> (1R,6S)-1,6-Dihydroxycyclohexa-2,4-diene-1-carboxylate. Benzoate + NADH + H+ + Oxygen <=> (1R,6S)-1,6-Dihydroxycyclohexa-2,4-diene-1-carboxylate + NAD+ (R05621, EC 1.14.12.10). Catalysed by benzoate/toluate 1,2-dioxygenase subunit alpha: B1209_13875; benzoate/toluate 1,2-dioxygenase subunit beta: B1209_13870; benzoate/toluate 1,2-dioxygenase reductase component: B1209_13865.
2) (1R,6S)-1,6-Dihydroxycyclohexa-2,4-diene-1-carboxylate <=> Catechol. (1R,6S)-1,6-Dihydroxycyclohexa-2,4-diene-1-carboxylate + NAD+ <=> Catechol + NADH + CO2 + H+ (R00813, EC 1.3.1.25). Catalysed by dihydroxycyclohexadiene carboxylate dehydrogenase: benD (B1209_13860).
3) New starting compound: Toluate <=> cis-1,2-Dihydroxy-4-methylcyclohexa-3,5-diene-1-carboxylate. Toluate + Oxygen + NADH + H+ <=> cis-1,2-Dihydroxy-4-methylcyclohexa-3,5-diene-1-carboxylate + NAD+ (R05290, EC 1.14.12.-). Catalysed by benzoate/toluate 1,2-dioxygenase subunit alpha: B1209_13875; benzoate/toluate 1,2-dioxygenase subunit beta: B1209_13870; benzoate/toluate 1,2-dioxygenase reductase component: B1209_13865.
4) cis-1,2-Dihydroxy-4-methylcyclohexa-3,5-diene-1-carboxylate <=> 4-Methylcatechol. cis-1,2-Dihydroxy-4-methylcyclohexa-3,5-diene-1-carboxylate + NAD+ <=> 4-Methylcatechol + CO2 + NADH + H+ (R05292, EC 1.3.1.67). Catalysed by dihydroxycyclohexadiene carboxylate dehydrogenase: benD.
5) New starting compound: o-Toluate <=> 1,2-Dihydroxy-6-methylcyclohexa-3,5-dienecarboxylate. o-Toluate + Oxygen + NADH + H+ <=> 1,2-Dihydroxy-6-methylcyclohexa-3,5-dienecarboxylate + NAD+ (R05428, EC 1.14.12.-). Catalysed by benzoate/toluate 1,2-dioxygenase subunit alpha: B1209_13875; benzoate/toluate 1,2-dioxygenase subunit beta: B1209_13870; benzoate/toluate 1,2-dioxygenase reductase component: B1209_13865.
6) 1,2-Dihydroxy-6-methylcyclohexa-3,5-dienecarboxylate <=> 2,3-Dihydroxytoluene. 1,2-Dihydroxy-6-methylcyclohexa-3,5-dienecarboxylate + NAD+ <=> 2,3-Dihydroxytoluene + NADH + CO2 + H+ (R05314, EC 1.3.1.68). Catalysed by dihydroxycyclohexadiene carboxylate dehydrogenase: benD.
7) New starting compound: m-Methylbenzoate <=> 1,6-Dihydroxy-5-methylcyclohexa-2,4-dienecarboxylate. m-Methylbenzoate + NADH + Oxygen + H+ <=> 1,6-Dihydroxy-5-methylcyclohexa-2,4-dienecarboxylate + NAD+ (R05665, EC 1.14.12.-). Catalysed by benzoate/toluate 1,2-dioxygenase subunit alpha: B1209_13875; benzoate/toluate 1,2-dioxygenase subunit beta: B1209_13870; benzoate/toluate 1,2-dioxygenase reductase component: B1209_13865.
8) 1,6-Dihydroxy-5-methylcyclohexa-2,4-dienecarboxylate <=> 2,3-Dihydroxytoluene. 1,6-Dihydroxy-5-methylcyclohexa-2,4-dienecarboxylate + NAD+ <=> 2,3-Dihydroxytoluene + CO2 + NADH + H+ (R05309, EC 1.3.1.-). Catalysed by dihydroxycyclohexadiene carboxylate dehydrogenase: benD.

Reaction sequence 3 (genes listed for only part of it)
1) trans-Cinnamate <=> cis-3-(3-Carboxyethenyl)-3,5-cyclohexadiene-1,2-diol. trans-Cinnamate + Oxygen + NADH + H+ <=> cis-3-(3-Carboxyethenyl)-3,5-cyclohexadiene-1,2-diol + NAD+ (R06783, EC 1.14.12.19). Catalysed by 3-phenylpropionate/trans-cinnamate dioxygenase ferredoxin reductase component: B1209_03895.
2) cis-3-(3-Carboxyethenyl)-3,5-cyclohexadiene-1,2-diol <=> trans-2,3-Dihydroxycinnamate. Reaction R06785. No gene is listed for this step.
3) From the substrate of step 1: trans-Cinnamate => trans-3-Hydroxycinnamate. Reaction R06781. No gene is listed for this step.
4) trans-3-Hydroxycinnamate <=> trans-2,3-Dihydroxycinnamate. trans-3-Hydroxycinnamate + Oxygen + NADH + H+ <=> trans-2,3-Dihydroxycinnamate + H2O + NAD+ (R06787, EC 1.14.13.127). Catalysed by 3-(3-hydroxy-phenyl)propionate hydroxylase: mhpA (B1209_10930).
5) trans-2,3-Dihydroxycinnamate <=> 2-Hydroxy-6-ketononatrienedioate. trans-2,3-Dihydroxycinnamate + Oxygen <=> 2-Hydroxy-6-ketononatrienedioate (R06788, EC 1.13.11.16). Catalysed by 2,3-dihydroxyphenylpropionate 1,2-dioxygenase: mhpB (B1209_10935).
6) 2-Hydroxy-6-ketononatrienedioate <=> 2-Hydroxy-2,4-pentadienoate. 2-Hydroxy-6-ketononatrienedioate + H2O <=> 2-Hydroxy-2,4-pentadienoate + Fumarate (R06789, EC 3.7.1.14). Catalysed by 2-hydroxy-6-oxonona-2,4-dienedioate hydrolase: B1209_10940.
7) 2-Hydroxy-2,4-pentadienoate <=> 4-Hydroxy-2-oxopentanoate. 2-Hydroxy-2,4-pentadienoate + H2O <=> 4-Hydroxy-2-oxopentanoate (R02601, EC 4.2.1.80). Catalysed by 2-keto-4-pentenoate hydratase: B1209_10945.
8) 4-Hydroxy-2-oxopentanoate <=> Acetaldehyde. Acetaldehyde + Pyruvate <=> 4-Hydroxy-2-oxopentanoate (R00750, EC 4.1.3.39). Catalysed by 4-hydroxy 2-oxovalerate aldolase: B1209_10955.
9) Acetaldehyde <=> Acetyl-CoA. Acetaldehyde + CoA + NAD+ <=> Acetyl-CoA + NADH + H+ (R00228, EC 1.2.1.10). Catalysed by acetaldehyde dehydrogenase (acetylating): B1209_23705; acetaldehyde dehydrogenase / alcohol dehydrogenase: B1209_10595; acetaldehyde dehydrogenase: B1209_10950.

Reaction sequence 4
1) 3,4-Dihydroxyphenylacetate <=> 2-Hydroxy-5-carboxymethylmuconate semialdehyde. 3,4-Dihydroxyphenylacetate + Oxygen <=> 2-Hydroxy-5-carboxymethylmuconate semialdehyde (R03303, EC 1.13.11.15). Catalysed by 3,4-dihydroxyphenylacetate 2,3-dioxygenase: B1209_23495.
2) 2-Hydroxy-5-carboxymethylmuconate semialdehyde <=> 5-Carboxymethyl-2-hydroxymuconate. 2-Hydroxy-5-carboxymethylmuconate semialdehyde + NAD+ + H2O <=> 5-Carboxymethyl-2-hydroxymuconate + NADH + H+ (R04418, EC 1.2.1.60). Catalysed by 5-carboxymethyl-2-hydroxymuconic-semialdehyde dehydrogenase: B1209_23490.
3) 5-Carboxymethyl-2-hydroxymuconate <=> 5-Carboxy-2-oxohept-3-enedioate (R04379, EC 5.3.3.10). Catalysed by 5-carboxymethyl-2-hydroxymuconate isomerase: B1209_23500.
4) 5-Carboxy-2-oxohept-3-enedioate <=> 2-Hydroxyhepta-2,4-dienedioate. 5-Carboxy-2-oxohept-3-enedioate <=> 2-Hydroxyhepta-2,4-dienedioate + CO2 (R04380, EC 4.1.1.68). Catalysed by 5-oxopent-3-ene-1,2,5-tricarboxylate decarboxylase / 2-hydroxyhepta-2,4-diene-1,7-dioate isomerase: B1209_23480, B1209_23485.
5) 2-Hydroxyhepta-2,4-dienedioate <=> 2-Oxohept-3-enedioate. 2-Oxohept-3-enedioate <=> 2-Hydroxyhepta-2,4-dienedioate (R04134, EC 5.3.3.-). Catalysed by 5-oxopent-3-ene-1,2,5-tricarboxylate decarboxylase / 2-hydroxyhepta-2,4-diene-1,7-dioate isomerase: B1209_23480, B1209_23485.

Reaction sequence 5
1) Ascorbate <=> L-Ascorbate 6-phosphate. Protein N(pi)-phospho-L-histidine + Ascorbate <=> Protein histidine + L-Ascorbate 6-phosphate (R07671, EC 2.7.1.194). Catalysed by ascorbate PTS system EIIA or EIIAB component: B1209_21410, B1209_24580, B1209_26585; ascorbate PTS system EIIB component: B1209_07235, B1209_21415, B1209_24585; ascorbate PTS system EIIC component: B1209_21420, B1209_24590.
2) L-Ascorbate 6-phosphate <=> 3-Dehydro-L-gulonate 6-phosphate. L-Ascorbate 6-phosphate + H2O <=> 3-Dehydro-L-gulonate 6-phosphate (R07677, EC 3.1.1.-). Catalysed by L-ascorbate 6-phosphate lactonase: B1209_24595.
3) 3-Dehydro-L-gulonate 6-phosphate <=> L-Xylulose 5-phosphate. 3-Dehydro-L-gulonate 6-phosphate + H+ <=> L-Xylulose 5-phosphate + CO2 (R07125, EC 4.1.1.85). Catalysed by 3-dehydro-L-gulonate-6-phosphate decarboxylase: ulaD (B1209_24575).
4) L-Xylulose 5-phosphate <=> L-Ribulose 5-phosphate. L-Ribulose 5-phosphate <=> L-Xylulose 5-phosphate (R03244, EC 5.1.3.22). Catalysed by L-ribulose-5-phosphate 3-epimerase: B1209_24570.
5) L-Ribulose 5-phosphate <=> D-Xylulose 5-phosphate (R05850, EC 5.1.3.4). Catalysed by L-ribulose-5-phosphate 4-epimerase: B1209_22860, araD (B1209_24565).

Reaction sequence 6
1) D-Galacturonate <=> D-Tagaturonate (R01983, EC 5.3.1.12). Catalysed by glucuronate isomerase: B1209_03035, B1209_23875.
2) D-Tagaturonate <=> D-Altronate. D-Altronate + NAD+ <=> D-Tagaturonate + NADH + H+ (R02555, EC 1.1.1.58). Catalysed by tagaturonate reductase: B1209_13085.
3) D-Altronate <=> 2-Dehydro-3-deoxy-D-gluconate. D-Altronate <=> 2-Dehydro-3-deoxy-D-gluconate + H2O (R01540, EC 4.2.1.7). Catalysed by altronate hydrolase: B1209_03040.
4) 2-Dehydro-3-deoxy-D-gluconate <=> 2-Dehydro-3-deoxy-6-phospho-D-gluconate. ATP + 2-Dehydro-3-deoxy-D-gluconate <=> ADP + 2-Dehydro-3-deoxy-6-phospho-D-gluconate (R01541, EC 2.7.1.45). Catalysed by 2-dehydro-3-deoxygluconokinase: B1209_00945, B1209_01140.
5) 2-Dehydro-3-deoxy-6-phospho-D-gluconate <=> Pyruvate + D-Glyceraldehyde 3-phosphate. 2-Dehydro-3-deoxy-6-phospho-D-gluconate <=> D-Glyceraldehyde 3-phosphate + Pyruvate (R05605, EC 4.1.2.14). Catalysed by 2-dehydro-3-deoxyphosphogluconate aldolase / (4S)-4-hydroxy-2-oxoglutarate aldolase: B1209_09385.

Reaction sequence 7
1) Sulfate <=> Adenylyl sulfate. ATP + Sulfate <=> Diphosphate + Adenylyl sulfate (R00529, EC 2.7.7.4). Catalysed by sulfate adenylyltransferase subunit 1: B1209_05085; sulfate adenylyltransferase subunit 2: B1209_05080.
2) Adenylyl sulfate <=> 3'-Phosphoadenylyl sulfate. ATP + Adenylyl sulfate <=> ADP + 3'-Phosphoadenylyl sulfate (R00509, EC 2.7.1.25). Catalysed by adenylylsulfate kinase: B1209_05090.
3) 3'-Phosphoadenylyl sulfate <=> Sulfite. Thioredoxin + 3'-Phosphoadenylyl sulfate <=> Thioredoxin disulfide + Sulfite + Adenosine 3',5'-bisphosphate (R02021, EC 1.8.4.8). Catalysed by phosphoadenosine phosphosulfate reductase: B1209_05065.
4) Sulfite <=> Hydrogen sulfide. Hydrogen sulfide + 3 NADP+ + 3 H2O <=> Sulfite + 3 NADPH + 3 H+ (R00858, EC 1.8.1.2). Catalysed by sulfite reductase (NADPH) flavoprotein alpha-component: B1209_05050; sulfite reductase (NADPH) hemoprotein beta-component: B1209_05055.

Reaction sequence 8
1) Catechol <=> cis,cis-Muconate. Catechol + Oxygen <=> cis,cis-Muconate (R00817, EC 1.13.11.1). Catalysed by catechol 1,2-dioxygenase: B1209_13880.
2) cis,cis-Muconate <=> (S)-5-Oxo-2,5-dihydrofuran-2-acetate (R06989, EC 5.5.1.1). Catalysed by muconate cycloisomerase: B1209_13890.
3) (S)-5-Oxo-2,5-dihydrofuran-2-acetate <=> 2-Oxo-2,3-dihydrofuran-5-acetate (R06990, EC 5.3.3.4). Catalysed by muconolactone D-isomerase: B1209_13885.
4) 2-Oxo-2,3-dihydrofuran-5-acetate <=> 3-Oxoadipate. 2-Oxo-2,3-dihydrofuran-5-acetate + H2O <=> 3-Oxoadipate (R02991, EC 3.1.1.24). Catalysed by 3-oxoadipate enol-lactonase: B1209_12025.

Reaction sequence 9
1) Nitrate <=> Nitrite. Nitrite + Acceptor + H2O <=> Nitrate + Reduced acceptor (R00798, EC 1.7.99.-). Catalysed by nitrate reductase / nitrite oxidoreductase, alpha subunit: B1209_10505; nitrate reductase / nitrite oxidoreductase, beta subunit: B1209_10510, B1209_13920; assimilatory nitrate reductase catalytic subunit: B1209_10480; nitrate reductase gamma subunit: B1209_13930. Alternatively: Nitrate + Hydroquinone <=> Nitrite + Quinone + H2O (R09497, EC 1.7.5.1). Catalysed by nitrate reductase / nitrite oxidoreductase, alpha subunit: B1209_10505; nitrate reductase / nitrite oxidoreductase, beta subunit: B1209_10510, B1209_13920; nitrate reductase gamma subunit: B1209_13930.
2) Nitrite <=> Ammonia. Ammonia + 3 NAD+ + 2 H2O <=> Nitrite + 3 NADH + 3 H+ (R00787, EC 1.7.1.15). Catalysed by nitrite reductase (NADH) large subunit: B1209_01905; nitrite reductase (NADH) small subunit: B1209_01900.

Reaction sequence 10
1) Acetyl-CoA <=> Acetyl phosphate. Acetyl-CoA + Orthophosphate <=> CoA + Acetyl phosphate (R00230, EC 2.3.1.8). Catalysed by phosphate acetyltransferase: B1209_07255; putative phosphotransacetylase: B1209_10155, B1209_23735.
2) Acetyl phosphate <=> Acetate. ATP + Acetate <=> ADP + Acetyl phosphate (R00315, EC 2.7.2.1). Catalysed by acetate kinase: B1209_07260.

Reaction sequence 11 (genes listed for only part of it)
1) CO2 + D-Ribulose 1,5-bisphosphate <=> 3-Phospho-D-glycerate. Reaction R00024. No gene is listed for this step.
2) 3-Phospho-D-glycerate <=> 3-Phospho-D-glyceroyl phosphate. ATP + 3-Phospho-D-glycerate <=> ADP + 3-Phospho-D-glyceroyl phosphate (R01512, EC 2.7.2.3). Catalysed by phosphoglycerate kinase: B1209_03980.
3) 3-Phospho-D-glyceroyl phosphate <=> D-Glyceraldehyde 3-phosphate. D-Glyceraldehyde 3-phosphate + Orthophosphate + NAD+ <=> 3-Phospho-D-glyceroyl phosphate + NADH + H+ (R01061, EC 1.2.1.12). Catalysed by glyceraldehyde 3-phosphate dehydrogenase (phosphorylating): B1209_09990, B1209_14520, B1209_16070.
4) D-Glyceraldehyde 3-phosphate <=> Glycerone phosphate (R01015, EC 5.3.1.1). Catalysed by triosephosphate isomerase (TIM): B1209_00505.
5) D-Glyceraldehyde 3-phosphate + Glycerone phosphate <=> D-Fructose 1,6-bisphosphate. D-Fructose 1,6-bisphosphate <=> Glycerone phosphate + D-Glyceraldehyde 3-phosphate (R01068, EC 4.1.2.13). Catalysed by fructose-bisphosphate aldolase, class II: B1209_03985, B1209_26595; fructose-bisphosphate aldolase, class I: B1209_08050.
6) D-Fructose 1,6-bisphosphate <=> D-Fructose 6-phosphate. D-Fructose 1,6-bisphosphate + H2O <=> D-Fructose 6-phosphate + Orthophosphate (R00762, EC 3.1.3.11). Catalysed by fructose-1,6-bisphosphatase II: B1209_00525, B1209_03960; fructose-1,6-bisphosphatase I: B1209_24395.
7) D-Fructose 6-phosphate + D-Glyceraldehyde 3-phosphate <=> D-Erythrose 4-phosphate + D-Xylulose 5-phosphate. Reaction R01067 (B1209_03940, B1209_07250, B1209_19785), as in step 8 of reaction sequence 1.
8) D-Erythrose 4-phosphate + Glycerone phosphate <=> Sedoheptulose 1,7-bisphosphate. Sedoheptulose 1,7-bisphosphate <=> Glycerone phosphate + D-Erythrose 4-phosphate (R01829, EC 4.1.2.13). Catalysed by fructose-bisphosphate aldolase, class II: B1209_03985, B1209_26595; fructose-bisphosphate aldolase, class I: B1209_08050.
9) From the product of step 7: D-Erythrose 4-phosphate + D-Fructose 6-phosphate <=> Sedoheptulose 7-phosphate + D-Glyceraldehyde 3-phosphate. Reaction R08575 (B1209_23140), as in step 7 of reaction sequence 1.
10) From the product of step 8: Sedoheptulose 1,7-bisphosphate <=> Sedoheptulose 7-phosphate. Reaction R01845. No gene is listed for this step.
11) Sedoheptulose 7-phosphate + D-Glyceraldehyde 3-phosphate <=> D-Ribose 5-phosphate + D-Xylulose 5-phosphate. Reaction R01641 (B1209_03940, B1209_07250, B1209_19785), as in step 6 of reaction sequence 1.
12) D-Ribose 5-phosphate <=> D-Ribulose 5-phosphate. Reaction R01056 (B1209_04010), as in step 5 of reaction sequence 1.
13) From the product of step 11: D-Xylulose 5-phosphate <=> D-Ribulose 5-phosphate. Reaction R01529 (B1209_01880), as in step 4 of reaction sequence 1.
14) D-Ribulose 5-phosphate <=> D-Ribulose 1,5-bisphosphate. ATP + D-Ribulose 5-phosphate <=> ADP + D-Ribulose 1,5-bisphosphate (R01523, EC 2.7.1.19). Catalysed by phosphoribulokinase: B1209_01960.

Reaction sequence 12 (genes listed for only part of it)
1) Acetyl-CoA <=> Pyruvate. 2 Reduced ferredoxin + Acetyl-CoA + CO2 + 2 H+ <=> 2 Oxidized ferredoxin + Pyruvate + CoA (R01196, EC 1.2.7.1). Catalysed by pyruvate-ferredoxin/flavodoxin oxidoreductase: B1209_14760. Alternatively: Pyruvate + CoA + Oxidized flavodoxin <=> Acetyl-CoA + CO2 + Reduced flavodoxin (R10866, EC 1.2.8.1). Catalysed by pyruvate-ferredoxin/flavodoxin oxidoreductase: B1209_14760.
2) Pyruvate <=> Phosphoenolpyruvate. ATP + Pyruvate + H2O <=> AMP + Phosphoenolpyruvate + Orthophosphate (R00199, EC 2.7.9.2). Catalysed by pyruvate, water dikinase: B1209_10795.
3) Phosphoenolpyruvate <=> Oxaloacetate. Reaction R00345. No gene is listed for this step.
4) Oxaloacetate <=> (S)-Malate. (S)-Malate + NAD+ <=> Oxaloacetate + NADH + H+ (R00342, EC 1.1.1.37). Catalysed by malate dehydrogenase: B1209_02460.
5) (S)-Malate <=> Fumarate. (S)-Malate <=> Fumarate + H2O (R01082, EC 4.2.1.2). Catalysed by fumarate hydratase D: B1209_10880; fumarate hydratase, class I: B1209_11860, B1209_12055; fumarate hydratase, class II: B1209_11865; fumarate hydratase E: B1209_03965.
6) Fumarate <=> Succinate. Quinone + Succinate <=> Hydroquinone + Fumarate (R02164, EC 1.3.5.1). Catalysed by succinate dehydrogenase flavoprotein subunit: B1209_19040; succinate dehydrogenase iron-sulfur subunit: sdhB (B1209_19035); succinate dehydrogenase cytochrome b subunit: sdhC (B1209_19050); succinate dehydrogenase membrane anchor subunit: B1209_19045; succinate dehydrogenase flavoprotein subunit: B1209_24775; succinate dehydrogenase iron-sulfur subunit: B1209_24780; succinate dehydrogenase subunit C: B1209_24785; succinate dehydrogenase subunit D: B1209_24790. Alternatively: Succinate + NAD+ <=> Fumarate + NADH + H+ (R00402, EC 1.3.1.6). Catalysed by fumarate reductase (NADH): B1209_12070.
7) Succinate <=> Succinyl-CoA. ATP + Succinate + CoA <=> ADP + Orthophosphate + Succinyl-CoA (R00405, EC 6.2.1.5). Catalysed by succinyl-CoA synthetase alpha subunit: B1209_19015; succinyl-CoA synthetase beta subunit: B1209_19020.
8) Succinyl-CoA <=> 2-Oxoglutarate. Reaction R01197. No gene is listed for this step.
9) 2-Oxoglutarate <=> Isocitrate. Isocitrate + NADP+ <=> 2-Oxoglutarate + CO2 + NADPH + H+ (R00267, EC 1.1.1.42). Catalysed by isocitrate dehydrogenase: B1209_16545.
10) Isocitrate <=> cis-Aconitate. Isocitrate <=> cis-Aconitate + H2O (R01900, EC 4.2.1.3). Catalysed by aconitate hydratase 2 / 2-methylisocitrate dehydratase: B1209_22555; aconitate hydratase A / 2-methylisocitrate dehydratase: B1209_15580.
11) cis-Aconitate <=> Citrate. Citrate <=> cis-Aconitate + H2O (R01325, EC 4.2.1.3). Catalysed by aconitate hydratase 2 / 2-methylisocitrate dehydratase: B1209_22555; aconitate hydratase A / 2-methylisocitrate dehydratase: B1209_15580.
12) Citrate <=> (3S)-Citryl-CoA. Reaction R01322. No gene is listed for this step.
13) (3S)-Citryl-CoA <=> Oxaloacetate + Acetyl-CoA. Reaction R00354. No gene is listed for this step.

Reaction sequence 13
1) Phenylacetic acid <=> Phenylacetyl-CoA. ATP + Phenylacetic acid + CoA <=> AMP + Diphosphate + Phenylacetyl-CoA (R02539, EC 6.2.1.30). Catalysed by phenylacetate-CoA ligase: B1209_14620.
2) Phenylacetyl-CoA <=> 2-(1,2-Epoxy-1,2-dihydrophenyl)acetyl-CoA. Phenylacetyl-CoA + Oxygen + NADPH + H+ <=> 2-(1,2-Epoxy-1,2-dihydrophenyl)acetyl-CoA + H2O + NADP+ (R09838, EC 1.14.13.149). Catalysed by ring-1,2-phenylacetyl-CoA epoxidase subunit PaaB: B1209_14665; ring-1,2-phenylacetyl-CoA epoxidase subunit PaaC: B1209_14660; ring-1,2-phenylacetyl-CoA epoxidase subunit PaaD: B1209_14655; ring-1,2-phenylacetyl-CoA epoxidase subunit PaaE: B1209_14650.
3) 2-(1,2-Epoxy-1,2-dihydrophenyl)acetyl-CoA <=> 2-Oxepin-2(3H)-ylideneacetyl-CoA (R09837, EC 5.3.3.18). Catalysed by 2-(1,2-epoxy-1,2-dihydrophenyl)acetyl-CoA isomerase: B1209_14640.
4) 2-Oxepin-2(3H)-ylideneacetyl-CoA <=> 3-Oxo-5,6-dehydrosuberyl-CoA semialdehyde. 2-Oxepin-2(3H)-ylideneacetyl-CoA + H2O <=> 3-Oxo-5,6-dehydrosuberyl-CoA semialdehyde (R09836, EC 3.3.2.12). Catalysed by oxepin-CoA hydrolase / 3-oxo-5,6-dehydrosuberyl-CoA semialdehyde dehydrogenase: B1209_14675.
5) 3-Oxo-5,6-dehydrosuberyl-CoA semialdehyde <=> 3-Oxo-5,6-dehydrosuberyl-CoA. 3-Oxo-5,6-dehydrosuberyl-CoA semialdehyde + NADP+ + H2O <=> 3-Oxo-5,6-dehydrosuberyl-CoA + NADPH + H+ (R09820, EC 1.2.1.91). Catalysed by oxepin-CoA hydrolase / 3-oxo-5,6-dehydrosuberyl-CoA semialdehyde dehydrogenase: B1209_14675.
6) 3-Oxo-5,6-dehydrosuberyl-CoA <=> 5-Carboxy-2-pentenoyl-CoA. 3-Oxo-5,6-dehydrosuberyl-CoA + CoA <=> 5-Carboxy-2-pentenoyl-CoA + Acetyl-CoA (R09839, EC 2.3.1.223). Catalysed by 3-oxo-5,6-didehydrosuberyl-CoA/3-oxoadipyl-CoA thiolase: B1209_14625; 2-(1,2-epoxy-1,2-dihydrophenyl)acetyl-CoA isomerase: B1209_14640.
7) 5-Carboxy-2-pentenoyl-CoA <=> (3S)-3-Hydroxyadipyl-CoA. 5-Carboxy-2-pentenoyl-CoA + H2O <=> (3S)-3-Hydroxyadipyl-CoA (R06942, EC 4.2.1.17). Catalysed by enoyl-CoA hydratase: B1209_14645; 3-hydroxyacyl-CoA dehydrogenase / enoyl-CoA hydratase / 3-hydroxybutyryl-CoA epimerase: B1209_07010; 3-hydroxyacyl-CoA dehydrogenase / enoyl-CoA hydratase / 3-hydroxybutyryl-CoA epimerase / enoyl-CoA isomerase: B1209_25845.
8) (3S)-3-Hydroxyadipyl-CoA <=> 3-Oxoadipyl-CoA. (3S)-3-Hydroxyadipyl-CoA + NAD+ <=> 3-Oxoadipyl-CoA + NADH + H+ (R06941, EC 1.1.1.157, 1.1.1.35). Catalysed by 3-hydroxybutyryl-CoA dehydrogenase: B1209_11275; 3-hydroxyacyl-CoA dehydrogenase / enoyl-CoA hydratase / 3-hydroxybutyryl-CoA epimerase: B1209_07010; 3-hydroxyacyl-CoA dehydrogenase / enoyl-CoA hydratase / 3-hydroxybutyryl-CoA epimerase / enoyl-CoA isomerase: B1209_25845.
9) 3-Oxoadipyl-CoA <=> Succinyl-CoA. Succinyl-CoA + Acetyl-CoA <=> CoA + 3-Oxoadipyl-CoA (R00829, EC 2.3.1.16, 2.3.1.174). Catalysed by acetyl-CoA acyltransferase: B1209_07005, B1209_25850; 3-oxo-5,6-didehydrosuberyl-CoA/3-oxoadipyl-CoA thiolase: B1209_14625; 3-oxoadipyl-CoA thiolase: B1209_12015.

Reaction sequence 14 (genes listed for only part of it)
1) Oxaloacetate + Propanoyl-CoA <=> 2-Methylcitrate. Reaction R00931. No gene is listed for this step.
2) 2-Methylcitrate <=> 2-Methyl-trans-aconitate. Reaction R11263. No gene is listed for this step.
3) 2-Methyl-trans-aconitate <=> (Z)-But-2-ene-1,2,3-tricarboxylate. Reaction R11264. No gene is listed for this step.
4) (Z)-But-2-ene-1,2,3-tricarboxylate <=> (2S,3R)-3-Hydroxybutane-1,2,3-tricarboxylate. (2S,3R)-3-Hydroxybutane-1,2,3-tricarboxylate <=> (Z)-But-2-ene-1,2,3-tricarboxylate + H2O (R04425, EC 4.2.1.99). Catalysed by aconitate hydratase 2 / 2-methylisocitrate dehydratase: B1209_22555; aconitate hydratase A / 2-methylisocitrate dehydratase: B1209_15580.
5) (2S,3R)-3-Hydroxybutane-1,2,3-tricarboxylate <=> Succinate. (2S,3R)-3-Hydroxybutane-1,2,3-tricarboxylate <=> Pyruvate + Succinate (R00409, EC 4.1.3.30). Catalysed by isocitrate/methylisocitrate lyase: B1209_25560.
6) Succinate <=> Fumarate. Reaction R02164 (B1209_19040, sdhB, sdhC, B1209_19045, B1209_24775, B1209_24780, B1209_24785, B1209_24790), as in step 6 of reaction sequence 12.
7) Fumarate <=> (S)-Malate. Reaction R01082 (B1209_10880, B1209_11860, B1209_12055, B1209_11865, B1209_03965), as in step 5 of reaction sequence 12.
8) (S)-Malate <=> Oxaloacetate. Reaction R00342 (B1209_02460), as in step 4 of reaction sequence 12. Alternatively: (S)-Malate + Quinone <=> Oxaloacetate + Hydroquinone (R00361, EC 1.1.5.4). Catalysed by malate dehydrogenase (quinone): B1209_07565.

Reaction sequence 15 (genes listed for only part of it)
1) L-Lysine <=> Cadaverine. L-Lysine <=> Cadaverine + CO2 (R00462, EC 4.1.1.18). Catalysed by lysine decarboxylase: B1209_20335.
2) Cadaverine <=> 5-Aminopentanal. Cadaverine + 2-Oxoglutarate <=> 5-Aminopentanal + L-Glutamate (R12214, EC 2.6.1.82). Catalysed by putrescine aminotransferase: B1209_03135.
3) 5-Aminopentanal <=> 5-Aminopentanoate. 5-Aminopentanal + NAD+ + H2O <=> 5-Aminopentanoate + NADH + H+ (R12215, EC 1.2.1.19). Catalysed by aminobutyraldehyde dehydrogenase: B1209_14165.
4) 5-Aminopentanoate <=> 5-Oxopentanoate. Reaction R02274. No gene is listed for this step.
5) 5-Oxopentanoate <=> Glutarate. 5-Oxopentanoate + NAD+ + H2O <=> Glutarate + NADH + H+ (R02401, EC 1.2.1.20). Catalysed by succinate-semialdehyde dehydrogenase / glutarate-semialdehyde dehydrogenase: B1209_19230, B1209_21850, B1209_23570.
6) Glutarate + 2-Oxoglutarate <=> (S)-2-Hydroxyglutarate + Succinate. Reaction R12216. No gene is listed for this step.
7) (S)-2-Hydroxyglutarate <=> 2-Oxoglutarate. Reaction R12217. No gene is listed for this step.

The pathway described above: Microbial metabolism in diverse environments - Klebsiella planticola
KEGG pathway rpln01120
Class: Pathway map
